# Microbial metabolism in diverse environments - Candidatus Hodgkinia cicadicola TETUND1
KEGG pathway hcc01120
Organism: Candidatus Hodgkinia cicadicola TETUND1 (Prokaryotes > Bacteria > Alphaproteobacteria > Hodgkinia)
Projected from a reference pathway through KEGG orthologs, so not all of it need apply to this organism.
Only part of this genome's gene assignments is listed here.
Class: Pathway map

## Reactions
5,10-Methylenetetrahydrofolate <=> 5-Methyltetrahydrofolate. 5-Methyltetrahydrofolate + NAD+ <=> 5,10-Methylenetetrahydrofolate + NADH + H+ (R07168, EC 1.5.1.54). Catalysed by methylenetetrahydrofolate reductase (NADH): metF (HCTETUND1_149).
3'-Phosphoadenylyl sulfate <=> Sulfite. Thioredoxin + 3'-Phosphoadenylyl sulfate <=> Thioredoxin disulfide + Sulfite + Adenosine 3',5'-bisphosphate (R02021, EC 1.8.4.8). Catalysed by phosphoadenosine phosphosulfate reductase: cysH (HCTETUND1_097).
Sulfite <=> Hydrogen sulfide. Hydrogen sulfide + 3 NADP+ + 3 H2O <=> Sulfite + 3 NADPH + 3 H+ (R00858, EC 1.8.1.2). Catalysed by sulfite reductase (NADPH) hemoprotein beta-component: sir (HCTETUND1_052).
L-Glutamate <=> L-Glutamyl-tRNA(Glu). tRNA(Glu) + L-Glutamate + ATP <=> L-Glutamyl-tRNA(Glu) + Diphosphate + AMP (R05578, EC 6.1.1.17). Catalysed by glutamyl-tRNA synthetase: gltX (HCTETUND1_164).
L-Serine <=> O-Acetyl-L-serine. L-Serine + Acetyl-CoA <=> O-Acetyl-L-serine + CoA (R00586, EC 2.3.1.30). Catalysed by serine O-acetyltransferase: cysE (HCTETUND1_078).
Hydrogen sulfide + O-Acetyl-L-serine <=> Acetate + L-Cysteine. O-Acetyl-L-serine + Hydrogen sulfide <=> L-Cysteine + Acetate (R00897, EC 2.5.1.47). Catalysed by cysteine synthase: cysK (HCTETUND1_047).
